One subsystem of Path2Models BMID000000142782, a genome-scale metabolic model of Chlamydia trachomatis L2b/Canada2: 1 reaction and 1 gene.
The model assigns no subsystems; reactions are grouped by the KEGG pathway of their KEGG reaction, so a group may be only a fragment of its pathway. Arrows are two-way because the pipeline did not curate directions.

- 2-oxoglutarate + L-phenylalanine ⇌ keto-phenylpyruvate + L-glutamate in the intracellular. L-Phenylalanine:2-oxoglutarate aminotransferase (EC 2.6.1.1, 2.6.1.24, 2.6.1.42, 2.6.1.5, 2.6.1.57, 2.6.1.58, 2.6.1.60, 2.6.1.7, 2.6.1.9), encoded by MetaCyc_GJU4_672_MONOMER.

Subsystem: Phenylalanine metabolism